Fatty acid activation in an organism or community that the file does not name
Subsystem of SRR9205807.asm1 (Gibbons-Lab/2021_microbiome_course_data), a genome-scale metabolic model of an organism or community that the file does not name. It holds 5 reactions and 5 genes.
The model file names no subsystems; reactions are grouped by the subsystem or pathway that their identifiers have in BiGG, VMH, KEGG or MetaCyc, so a group may be only a fragment of its pathway.

reaction | equation | compartment | EC | gene rule | PMID
Fatty acid  CoA ligase  hexadecanoate | ATP + CoA + Hexadecanoate (n-C16:0) → AMP + Palmitoyl-CoA (n-C16:0CoA) + Diphosphate | cytosol | 6.2.1.3 | k141_2_161 or k141_58_73 or k141_62_121 or k141_65_32 or k141_67_33 | -
Fatty acid  CoA ligase  hexadecenoate | ATP + CoA + Hexadecenoate (n-C16:1) → AMP + Hexadecenoyl-CoA (n-C16:1CoA) + Diphosphate | cytosol | - | k141_2_161 or k141_58_73 or k141_62_121 or k141_65_32 or k141_67_33 | -
Fatty acid  CoA ligase  octadecanoate | ATP + CoA + Octadecanoate (n-C18:0) → AMP + Diphosphate + Stearoyl-CoA (n-C18:0CoA) | cytosol | 6.2.1.3 | k141_58_73 or k141_62_121 or k141_65_32 or k141_67_33 | -
Fatty acid  CoA ligase  octadecenoate | ATP + CoA + Octadecenoate (n-C18:1) → AMP + Octadecenoyl-CoA (n-C18:1CoA) + Diphosphate | cytosol | - | k141_2_161 or k141_58_73 or k141_62_121 or k141_65_32 or k141_67_33 | -
Fatty-acid--CoA ligase (octanoate) | ATP + CoA + Octanoate (n-C8:0) → AMP + Octanoyl-CoA (n-C8:0CoA) + Diphosphate | cytosol | 6.2.1.3 | k141_58_73 or k141_62_121 or k141_67_33 | -